Methane metabolism - Ureaplasma parvum serovar 3 SV3F4
KEGG pathway upr00680
Organism: Ureaplasma parvum serovar 3 SV3F4 (Prokaryotes > Bacteria > Mycoplasmatota > Ureaplasma)
Genes are placed on KEGG's reference pathway by orthology. The organism may not use every step.
Only part of this genome's gene assignments is listed here.
Class: Metabolism > Energy metabolism

[Formaldehyde assimilation, ribulose monophosphate pathway (module M00345, partly present)]
Step 1: D-Ribulose 5-phosphate + Formaldehyde => D-arabino-Hex-3-ulose 6-phosphate. Reaction R05338.
Step 2: D-arabino-Hex-3-ulose 6-phosphate => D-Fructose 6-phosphate. Reaction R05339.
Step 3: D-Fructose 6-phosphate => D-Fructose 1,6-bisphosphate. ATP + D-Fructose 6-phosphate <=> ADP + D-Fructose 1,6-bisphosphate (R00756, EC 2.7.1.11). Catalysed by 6-phosphofructokinase 1: UP3_c0552.
Step 4: D-Fructose 1,6-bisphosphate <=> D-Glyceraldehyde 3-phosphate. D-Fructose 1,6-bisphosphate <=> Glycerone phosphate + D-Glyceraldehyde 3-phosphate (R01068, EC 4.1.2.13). Catalysed by fructose-bisphosphate aldolase, class II: UP3_c0141.

[Further reactions]
  2-Phospho-D-glycerate <=> Phosphoenolpyruvate. 2-Phospho-D-glycerate <=> Phosphoenolpyruvate + H2O (R00658, EC 4.2.1.11). Catalysed by enolase 1/2/3: UP3_c0553.
  Acetate <=> Acetyl phosphate. ATP + Acetate <=> ADP + Acetyl phosphate (R00315, EC 2.7.2.1). Catalysed by acetate kinase: UP3_c0252.
  Acetyl phosphate <=> Acetyl-CoA. Acetyl-CoA + Orthophosphate <=> CoA + Acetyl phosphate (R00230, EC 2.3.1.8). Catalysed by phosphate acetyltransferase: UP3_c0071.
  2-Phospho-D-glycerate <=> 3-Phospho-D-glycerate (R01518, EC 5.4.2.12). Catalysed by 2,3-bisphosphoglycerate-independent phosphoglycerate mutase: UP3_c0555.
